Phosphatidylethanolamine Biosynthesis PE(16:0/18:3(9,11,15)-OH(13)) (SMP0127181, PW128800)

Organism: Homo sapiens
Category: Metabolic

Description:
Phosphatidylethanolamines (PE) are a class of phospholipids that incorporate a phosphoric acid headgroup into a diacylglycerol backbone. They are the second most abundant phospholipid in eukaryotic cell membranes, and contrary to phosphatidylcholine, it is concentrated with phosphatidylserine in the cell membrane's inner leaflet. In Homo sapiens, there exist two phosphatidylethanolamine biosynthesis pathways. In the visualization, all enzymes that are dark green in colour are membrane-localized. The first pathway synthesizes phosphatidylethanolamine from ethanolamine via the Kennedy pathway. First, the cytosol-localized enzyme choline/ethanolamine kinase catalyzes the conversion of choline into phosphocholine. Second, choline-phosphate cytidylyltransferase, localized to the endoplasmic reticulum membrane, catalyzes the conversion of phosphocholine to CDP-choline. Last, choline/ethanolaminephosphotransferase catalyzes phosphatidylcholine biosynthesis from CDP-choline. It requires either magnesium or manganese ions as cofactors. Phosphatidylethanolamine is also synthesized from phosphatidylserine at the mitochondrial inner membrane by phosphatidylserine decarboxylase. Phosphatidylserine, itself, is synthesized using a base-exchange reaction with phosphatidylcholine. This reaction is catalyzed by phosphatidylserine synthase which is located in the endoplasmic reticulum membrane.

Reactions among these elements:
1. Ethanolamine + Adenosine triphosphate => O-Phosphoethanolamine + Adenosine diphosphate + Hydrogen Ion; catalysed by Choline/ethanolamine kinase (CHKA)
2. Cytidine triphosphate + O-Phosphoethanolamine => Pyrophosphate + CDP-ethanolamine; catalysed by Ethanolamine-phosphate cytidylyltransferase (PCYT2)

Proteins:
Choline/ethanolamine kinase (CHKB, Q9Y259); Ethanolamine-phosphate cytidylyltransferase (PCYT2, Q99447); PhosphatidylSerine SYnthase; Choline/EthanolaminePhosphoTransferase

Genes in the diagram:
CHKA, PTDSS1, PISD, CEPT1

Metabolites:
Adenosine diphosphate; Adenosine triphosphate; Carbon dioxide; CDP-ethanolamine; Choline; Cytidine monophosphate; Cytidine triphosphate; Ethanolamine; Hydrogen Ion; L-Serine; O-Phosphoethanolamine; Phosphatidylcholine; Pyrophosphate

References:
PMID 22791820, PMID 10893425, PMID 19915674, PMID 1618328, PMID 16554811, PMID 15489334, PMID 9083101, PMID 14702039